Folate biosynthesis in Sulfurihydrogenibium azorense (strain Az-Fu1 / DSM 15241 / OCM 825)
Subsystem of Path2Models BMID000000140214, a genome-scale metabolic model of Sulfurihydrogenibium azorense (strain Az-Fu1 / DSM 15241 / OCM 825). It holds 22 reactions and 25 genes.
The model assigns no subsystems; reactions are grouped by the KEGG pathway of their KEGG reaction, so a group may be only a fragment of its pathway. Arrows are two-way because the pipeline did not curate directions.

reaction | equation | compartment | EC | gene rule | PMID
MNXR30623_i: chorismate:L-glutamine aminotransferase | chorismate(2-) + L-glutamine zwitterion ⇌ 4-amino-4-deoxychorismate(1-) + L-glutamate | intracellular | 2.6.1.85 | SULAZ_0718 or MetaCyc_GHRE_206_MONOMER or MetaCyc_GHRE_717_MONOMER | -
MNXR467_i: 4-amino-4-deoxychorismate pyruvate-lyase | H(+) + pyruvate + 4-aminobenzoate ⇌ 4-amino-4-deoxychorismate(1-) | intracellular | 4.1.3.38 | SULAZ_0571 or MetaCyc_GHRE_569_MONOMER or MetaCyc_GHRE_780_MONOMER | -
MNXR36005_i: Tetrahydrofolyl-[Glu](n):L-glutamate gamma-ligase (ADP-forming) | Tetrahydrofolyl-[Glu](n) + ATP + L-glutamate ⇌ Tetrahydrofolyl-[Glu](n) + ADP + phosphate | intracellular | 6.3.2.17 | SULAZ_1058 | -
MNXR55940_i: Tetrahydrofolate:L-glutamate gamma-ligase (ADP-forming) | ATP + (6S)-5,6,7,8-tetrahydrofolate + L-glutamate ⇌ a tetrahydrofolate-glutamate + ADP + phosphate | intracellular | 6.3.2.17 | SULAZ_1058 | -
MNXR32670_i: 7,8-dihydropteroate:L-glutamate ligase (ADP-forming) | H(+) + dihydrofolate(2-) + ADP + phosphate ⇌ ATP + L-glutamate + 7,8-dihydropteroate | intracellular | 6.3.2.12, 6.3.2.17 | SULAZ_1058 or MetaCyc_GHRE_1057_MONOMER | -
MNXR55231_i: 2-amino-4-hydroxy-6-hydroxymethyl-7,8-dihydropteridine-diphosphate:4-aminobenzoate 2-amino-4-hydroxydihydropteridine-6-methenyltransferase | 2-Amino-4-hydroxy-6-hydroxymethyl-7,8-dihydropteridine diphosphate + 4-aminobenzoate ⇌ diphosphate(3-) + 7,8-dihydropteroate | intracellular | 2.5.1.15 | SULAZ_1627 or MetaCyc_GHRE_1624_MONOMER | -
MNXR1587_i: 2-amino-4-hydroxy-6-hydroxymethyl-7,8-dihydropteridine:4-aminobenzoate 2-amino-4-hydroxydihydropteridine-6-methenyltransferase | H2O + 7,8-dihydropteroate ⇌ 4-aminobenzoate + 2-amino-6-(hydroxymethyl)-7,8-dihydropteridin-4-ol | intracellular | 2.5.1.15 | SULAZ_1627 | -
MNXR55638_i: ATP:2-amino-4-hydroxy-6-hydroxymethyl-7,8-dihydropteridine 6'-pyrophosphotransferase | H(+) + 2-Amino-4-hydroxy-6-hydroxymethyl-7,8-dihydropteridine diphosphate + AMP ⇌ ATP + 2-amino-6-(hydroxymethyl)-7,8-dihydropteridin-4-ol | intracellular | 2.7.6.3 | SULAZ_0410 or MetaCyc_GHRE_408_MONOMER | -
MNXR1567_i: 2-amino-4-hydroxy-6-(D-erythro-1,2,3-trihydroxypropyl)-7,8-dihydropteridine glycolaldehyde-lyase | 7,8-dihydroneopterin ⇌ glycolaldehyde + 2-amino-6-(hydroxymethyl)-7,8-dihydropteridin-4-ol | intracellular | 4.1.2.25 | - | -
MNXR61132_i: GTP 8,9-lyase (cyclic pyranopterin monophosphate-forming) | H2O + GTP ⇌ diphosphate(3-) + cyclic pyranopterin monophosphate hydrate | intracellular | 4.1.99.18 | SULAZ_0430 | -
MNXR61133_i: R09395 | cyclic pyranopterin monophosphate hydrate + 2 a sulfur acceptor ⇌ Molybdopterin | intracellular | - | SULAZ_0078 or SULAZ_0305 or SULAZ_0487 | -
MNXR1717_i: R04638 | H2O + 7,8-dihydroneopterin 3'-triphosphate(4-) ⇌ H(+) + diphosphate(3-) + 7,8-dihydroneopterin 3'-phosphate(2-) | intracellular | 3.6.1.-, 3.6.1.n4 | - | -
MNXR1716_i: R04621 | phosphate + 7,8-dihydroneopterin ⇌ 7,8-dihydroneopterin 3'-phosphate(2-) + H2O | intracellular | 3.6.1.- | - | -
MNXR59148_i: GTP 8,9-hydrolase | H(+) + H2O + GTP ⇌ Formamidopyrimidine nucleoside triphosphate | intracellular | 3.5.4.16 | SULAZ_1221 | -
MNXR59764_i: formamidopyrimidine nucleoside triphosphate amidohydrolase | H2O + Formamidopyrimidine nucleoside triphosphate ⇌ 2 H(+) + formate + triaminopyrimidine triphosphate | intracellular | 3.5.4.16 | SULAZ_1221 | -
MNXR59765_i: 2,5-Diaminopyrimidine nucleoside triphosphate mutase | H(+) + triaminopyrimidine triphosphate ⇌ 2,5-Diamino-6-(5'-triphosphoryl-3',4'-trihydroxy-2'-oxopentyl)- amino-4-oxopyrimidine | intracellular | 3.5.4.16 | SULAZ_1221 | -
MNXR59688_i: 2-Amino-4-hydroxy-6-(erythro-1,2,3-trihydroxypropyl) dihydropteridine triphosphate hydrolase | H(+) + H2O + 7,8-dihydroneopterin 3'-triphosphate(4-) ⇌ 2,5-Diamino-6-(5'-triphosphoryl-3',4'-trihydroxy-2'-oxopentyl)- amino-4-oxopyrimidine | intracellular | 3.5.4.16 | SULAZ_1221 | -
MNXR19155_i: 7-carboxy-7-carbaguanine:ammonia ligase (ADP-forming) | H(+) + H2O + 7-cyano-7-deazaguanine + ADP + phosphate ⇌ NH4(+) + ATP + 7-carboxy-7-deazaguanine | intracellular | 6.3.4.20 | SULAZ_0161 | -
MNXR8748_i: 7-aminomethyl-7-carbaguanine:NADP+ oxidoreductase | 3 H(+) + 7-cyano-7-deazaguanine + 2 NADPH ⇌ 7-ammoniomethyl-7-deazaguanine + 2 NADP(+) | intracellular | 1.7.1.13 | SULAZ_0560 or MetaCyc_GHRE_557_MONOMER | -
MNXR1561_i: 5,6,7,8-tetrahydrofolate:NADP+ oxidoreductase | H(+) + dihydrofolate(2-) + NADPH ⇌ NADP(+) + (6S)-5,6,7,8-tetrahydrofolate | intracellular | 1.5.1.3 | MetaCyc_GHRE_290_MONOMER | -
MNXR4511_i: 2-amino-4-hydroxy-6-(erythro-1,2,3-trihydroxypropyl) dihydropteridine triphosphate lyase | H(+) + triphosphate(4-) + 6-pyruvoyl-5,6,7,8-tetrahydropterin ⇌ H(+) + 7,8-dihydroneopterin 3'-triphosphate(4-) | intracellular | 4.2.3.12 | SULAZ_0322 or SULAZ_1259 or MetaCyc_GHRE_1259_MONOMER or MetaCyc_GHRE_320_MONOMER | -
MNXR19140_i: 7,8-dihydroneopterin 3'-triphosphate acetaldehyde-lyase (6-carboxy-5,6,7,8-tetrahydropterin and triphosphate-forming) | H(+) + H2O + 7,8-dihydroneopterin 3'-triphosphate(4-) ⇌ 2 H(+) + 6-carboxy-5,6,7,8-tetrahydropterin + triphosphate(4-) + acetaldehyde | intracellular | 4.1.2.50 | SULAZ_0322 or SULAZ_1259 | -

Genes: SULAZ_0718, MetaCyc_GHRE_206_MONOMER, MetaCyc_GHRE_717_MONOMER, SULAZ_0571, MetaCyc_GHRE_569_MONOMER, MetaCyc_GHRE_780_MONOMER, SULAZ_1058, MetaCyc_GHRE_1057_MONOMER, SULAZ_1627, MetaCyc_GHRE_1624_MONOMER, SULAZ_0410, MetaCyc_GHRE_408_MONOMER, SULAZ_1221, SULAZ_0322, SULAZ_1259, MetaCyc_GHRE_1259_MONOMER, MetaCyc_GHRE_320_MONOMER, SULAZ_0430, SULAZ_0078, SULAZ_0305, SULAZ_0487, SULAZ_0161, SULAZ_0560, MetaCyc_GHRE_557_MONOMER, MetaCyc_GHRE_290_MONOMER